AGORA2 Staphylococcus aureus subsp aureus HO 5096 0412, a genome-scale metabolic model of Staphylococcus aureus subsp aureus HO 5096 0412: subsystems with one or two reactions

Polycyclic aromatic hydrocarbon degradation
1. Salicylate hydroxylase (EC 1.14.13.1) (1H2NPTH)
   1-Hydroxy-2-naphthoate + 2 H+ + NADH + O2 -> 1,2-Naphthalenediol + CO2 + H2O + NAD+  (cytosol)
   Genes: SAEMRSA15_RS12145
2. salicylate,NADH:oxygen oxidoreductase (1-hydroxylating, decarboxylating) (SALCACD), EC 1.14.13.1
   H+ + NADH + O2 + Salicylic acid, o-Hydroxybenzoic acid -> Catechol + CO2 + H2O + NAD+  (cytosol)
   Genes: SAEMRSA15_RS12145

Benzoate degradation
1. 4-oxalocrotonate tautomerase (2HMCOXT), EC 5.3.2.6
   2-Hydroxymuconate <-> 4-Oxalocrotonate  (cytosol)
   Genes: SAEMRSA15_RS06530

Aminobenzoate degradation
1. 4-Nitrophenyl phosphate phosphohydrolase (4NTPPH2), EC 3.1.3.1, 3.1.3.2, 3.1.3.41
   4-nitrophenyl phosphate(2-) + H2O -> H+ + phosphate + 4-Hydroxynitrobenzene, p-Nitrophenol  (cytosol)
   Genes: SAEMRSA15_RS13960
2. Acylamide aminohydrolase (BZAMAH), EC 3.5.1.4
   Benzamide + H2O -> benzoate + Ammonium  (cytosol)
   Genes: SAEMRSA15_RS10670

Methane metabolism
1. D-arabino-3-Hexulose 6-phosphate formaldehyde-lyase (AB6P3HXLL), EC 4.1.2.43
   formaldehyde + D-ribulose 5-phosphate(2-) <-> D-arabino-6-Phospho-hex-3-ulose  (cytosol)
   Genes: SAEMRSA15_RS02735
2. 6-phospho-3-hexuloisomerase (6P3HXI), EC 5.3.1.27
   D-arabino-6-Phospho-hex-3-ulose <-> D-Fructose 6-phosphate  (cytosol)
   Genes: SAEMRSA15_RS02740

Oxidative phosphorylation
1. Cytochrome Cbb3 oxidase (Ubiquinol) (CCOuq), EC 1.10.3.10
   4 H+ [cytosol] + 0.5 O2 [cytosol] + Ubiquinol-8 [cytosol] -> H2O [cytosol] + 4 H+ [extracellular space] + Ubiquinone-8 [cytosol]
   Genes: 1074252.3.903_10.peg or 1074252.3.904_9.peg or 1074252.3.905_11.peg or 1074252.3.906_12.peg
2. Inorganic Diphosphatase (PPA), EC 3.6.1.1
   H2O + Diphosphate -> H+ + 2 phosphate  (cytosol)
   Genes: SAEMRSA15_RS10095

tRNA Charging
1. glutamyl-tRNA reductase (GLUTRR), EC 1.2.1.70
   L-Glutamyl-tRNA(Glu) + H+ + NADPH -> L-Glutamate 1-semialdehyde + NADP+ + tRNA (Glu)  (cytosol)
   Genes: SAEMRSA15_RS08545
2. Glutamyl-tRNA synthetase (GLUTRS), EC 6.1.1.17
   ATP + L-glutamate + tRNA (Glu) -> AMP + L-Glutamyl-tRNA(Glu) + Diphosphate  (cytosol)
   Genes: SAEMRSA15_RS02525

Miscellaneous
1. Carboxylic Acid Dissociation (H2CO3D), EC 4.2.1.1
   CO2 + H2O <-> H+ + Bicarbonate  (cytosol)

Selenoamino acid metabolism
1. Cystathionine Gamma-Lyase (HMR_7137), EC 4.4.1.1
   H2O + selenomethionine <-> 2-Oxobutanoate + Methaneselenol + Ammonium  (cytosol)
   Genes: 1074252.3.395.peg

Biosynthesis of siderophore group nonribosomal peptides
1. isochorismatase (ICHORT), EC 3.3.2.1
   H2O + Isochorismate -> 2,3-Dihydro-2,3-dihydroxybenzoate + Pyruvate  (cytosol)
   Genes: SAEMRSA15_RS14055

Nitrogen metabolism
1. nitric oxide dioxygenase (NODOx), EC 1.14.12.17
   NADH + 2 Nitric oxide + 2 O2 -> H+ + NAD+ + 2 Nitrate  (cytosol)
   Genes: 1074252.3.205_87.peg
2. nitric oxide dioxygenase (NODOy), EC 1.14.12.17
   NADPH + 2 Nitric oxide + 2 O2 -> H+ + NADP+ + 2 Nitrate  (cytosol)
   Genes: 1074252.3.205_87.peg

Lipoate metabolism
1. RE1944 (RE1944C), EC 2.3.1.65
   ATP + Lipoate <-> lipoyl-AMP(1-) + Diphosphate  (cytosol)
   Genes: SAEMRSA15_RS01510 or SAEMRSA15_RS04640

Sulfur metabolism
1. sulfite reductase (NADPH2) (SULRi), EC 1.8.1.2
   5 H+ + 3 NADPH + Sulfite -> 3 H2O + Hydrogen sulfide + 3 NADP+  (cytosol)
   Genes: 1074252.3.2561_15.peg
2. Thioredoxin reductase (EC 1.8.1.9) (TRDRr)
   H+ + NADPH + Oxidized thioredoxin <-> NADP+ + Reduced thioredoxin  (cytosol)
   Genes: SAEMRSA15_RS12495 or SAEMRSA15_RS03750 or SAEMRSA15_RS07235

Others
1. Peptide-methionine thioredoxin-disulfide S-oxidoreductase (TRDOXOX)
   H2O + Peptide-L-methionine + Oxidized thioredoxin <-> Peptide-L-methionine (R)-S-oxide + Reduced thioredoxin  (cytosol)
   Genes: SAEMRSA15_RS06935